Alanine, aspartate and glutamate metabolism in Rikenella microfusus (metagenomic species pangenome msp_0711c)
Subsystem of Gut microbiome atlas model msp_0711c, a genome-scale metabolic model of Rikenella microfusus (metagenomic species pangenome msp_0711c). It holds 13 reactions.
The model file names no subsystems; reactions are grouped by the subsystem or pathway that their identifiers have in BiGG, VMH, KEGG or MetaCyc, so a group may be only a fragment of its pathway.

1. L-Glutamate:NADP+ oxidoreductase (deaminating) (rxn00184), EC 1.4.1.3, 1.4.1.4
   NADPH + NH3 + 2-Oxoglutarate + H+ -> H2O + NADP + L-Glutamate  (cytosol)

2. L-Glutamate:ammonia ligase (ADP-forming) (rxn00187), EC 6.3.1.2
   ATP + NH3 + L-Glutamate -> ADP + Phosphate + L-Glutamine + H+  (cytosol)

3. L-Glutamate:NADP+ oxidoreductase (transaminating) (rxn00085), EC 1.4.1.13
   NADPH + 2-Oxoglutarate + L-Glutamine + H+ -> NADP + 2 L-Glutamate  (cytosol)

4. L-Glutamate 1-carboxy-lyase (rxn00194), EC 4.1.1.15, 4.1.1.19
   L-Glutamate + H+ -> CO2 + GABA  (cytosol)

5. 4-Aminobutanoate:2-oxoglutarate aminotransferase (rxn01204), EC 2.6.1.19
   2-Oxoglutarate + GABA <-> L-Glutamate + 4-Oxobutanoate  (cytosol)

6. L-Aspartate:2-oxoglutarate aminotransferase (rxn00260), EC 2.6.1.1
   2-Oxoglutarate + L-Aspartate <-> L-Glutamate + Oxaloacetate  (cytosol)

7. L-Glutamine amidohydrolase (rxn00189), EC 3.5.1.2, 3.5.1.38, 6.3.5.5
   H2O + L-Glutamine -> NH3 + L-Glutamate  (cytosol)

8. L-Aspartic acid:oxygen oxidoreductase (deaminating) (rxn00262), EC 1.4.3.2, 1.4.3.16
   H2O + O2 + L-Aspartate -> NH3 + H2O2 + Oxaloacetate  (cytosol)

9. L-Aspartate:ammonia ligase (AMP-forming) (rxn00340), EC 6.3.1.1
   ATP + NH3 + L-Aspartate -> PPi + AMP + L-Asparagine  (cytosol)

10. L-Asparagine amidohydrolase (rxn00342), EC 3.5.1.1, 3.5.1.38
   H2O + L-Asparagine -> NH3 + L-Aspartate  (cytosol)

11. L-Aspartate ammonia-lyase (rxn00347), EC 3.5.1.38, 4.3.1.1
   L-Aspartate -> NH3 + Fumarate  (cytosol)

12. L-Citrulline:L-aspartate ligase (AMP-forming) (rxn01434), EC 6.3.4.5
   ATP + L-Aspartate + Citrulline <-> PPi + AMP + L-Argininosuccinate  (cytosol)

13. N-(L-Argininosuccinate) arginie-lyase (rxn00802), EC 4.3.2.1
   L-Argininosuccinate -> L-Arginine + Fumarate  (cytosol)